# Metabolic pathways - Gleimia europaea (part 4 of 4)
KEGG pathway geu01100
Organism: Gleimia europaea (Prokaryotes > Bacteria > Actinomycetota > Gleimia)
The steps and any description are KEGG's general ones. This genome's genes are matched to them by orthology.

## Further reactions
UMP <=> Uridine. dCTP + Uridine <=> dCDP + UMP (R02327). Catalysed by uridine kinase: udk.
UMP <=> Uridine. dUTP + Uridine <=> dUDP + UMP (R02332). Catalysed by uridine kinase: udk.
Thiamin diphosphate <=> Thiamin monophosphate. Thiamin diphosphate + H2O <=> Thiamin monophosphate + Orthophosphate (R00615, EC 3.6.1.-). Catalysed by ribosome biogenesis GTPase / thiamine phosphate phosphatase: rsgA.
Thiamin diphosphate <=> Thiamin triphosphate. Thiamin diphosphate + ADP <=> Thiamin triphosphate + AMP (R11319, EC 2.7.4.3). Catalysed by adenylate kinase: CJ185_007470.
Inositol 1-phosphate <=> myo-Inositol. Inositol 1-phosphate + H2O <=> myo-Inositol + Orthophosphate (R01185, EC 3.1.3.25). Catalysed by myo-inositol-1(or 4)-monophosphatase: CJ185_000845, CJ185_002790.
myo-Inositol <=> 2,4,6/3,5-Pentahydroxycyclohexanone. myo-Inositol + NAD+ <=> 2,4,6/3,5-Pentahydroxycyclohexanone + NADH + H+ (R01183, EC 1.1.1.18). Catalysed by myo-inositol 2-dehydrogenase / D-chiro-inositol 1-dehydrogenase: iolG (CJ185_001450).
2,4,6/3,5-Pentahydroxycyclohexanone <=> 3D-3,5/4-Trihydroxycyclohexane-1,2-dione. 2,4,6/3,5-Pentahydroxycyclohexanone <=> 3D-3,5/4-Trihydroxycyclohexane-1,2-dione + H2O (R02782, EC 4.2.1.44). Catalysed by inosose dehydratase: iolE (CJ185_001475).
3D-3,5/4-Trihydroxycyclohexane-1,2-dione <=> 5-Deoxy-D-glucuronate. 3D-3,5/4-Trihydroxycyclohexane-1,2-dione + H2O <=> 5-Deoxy-D-glucuronate (R08603, EC 3.7.1.22). Catalysed by 3D-(3,5/4)-trihydroxycyclohexane-1,2-dione acylhydrolase (decyclizing): iolD (CJ185_001435).
5-Deoxy-D-glucuronate <=> 2-Deoxy-5-keto-D-gluconic acid (R08503, EC 5.3.1.30). Catalysed by 5-deoxy-glucuronate isomerase: iolB (CJ185_001440).
1-Phosphatidyl-D-myo-inositol <=> Phosphatidyl-myo-inositol monomannoside. GDP-D-mannose + 1-Phosphatidyl-D-myo-inositol <=> GDP + Phosphatidyl-myo-inositol monomannoside (R12038, EC 2.4.1.345). Catalysed by phosphatidyl-myo-inositol alpha-mannosyltransferase: CJ185_004230.
2-Polyprenyl-6-methoxy-1,4-benzoquinone <=> 2-Polyprenyl-3-methyl-6-methoxy-1,4-benzoquinone. 2-Polyprenyl-6-methoxy-1,4-benzoquinone + S-Adenosyl-L-methionine <=> 2-Polyprenyl-3-methyl-6-methoxy-1,4-benzoquinone + S-Adenosyl-L-homocysteine (R08774). Catalysed by demethylmenaquinone methyltransferase / 2-methoxy-6-polyprenyl-1,4-benzoquinol methylase: CJ185_007795.
Links Ubiquinol and Ubiquinone. 2 Ubiquinol + Oxygen + 4 H+ <=> 2 Ubiquinone + 2 H2O + 4 H+ (R11325, EC 7.1.1.7). Catalysed by cytochrome bd ubiquinol oxidase subunit I: CJ185_003790; cytochrome bd ubiquinol oxidase subunit II: cydB (CJ185_003785).
meso-2,6-Diaminoheptanedioate <=> UDP-N-acetylmuramoyl-L-alanyl-gamma-D-glutamyl-meso-2,6-diaminopimelate. ATP + UDP-N-acetylmuramoyl-L-alanyl-D-glutamate + meso-2,6-Diaminoheptanedioate <=> ADP + Orthophosphate + UDP-N-acetylmuramoyl-L-alanyl-gamma-D-glutamyl-meso-2,6-diaminopimelate (R02788, EC 6.3.2.13). Catalysed by UDP-N-acetylmuramoyl-L-alanyl-D-glutamate--2,6-diaminopimelate ligase: CJ185_003565.
UDP-N-acetylmuramoyl-L-alanyl-gamma-D-glutamyl-meso-2,6-diaminopimelate <=> UDP-N-acetylmuramoyl-L-alanyl-D-glutamyl-6-carboxy-L-lysyl-D-alanyl-D-alanine. ATP + UDP-N-acetylmuramoyl-L-alanyl-gamma-D-glutamyl-meso-2,6-diaminopimelate + D-Alanyl-D-alanine <=> ADP + Orthophosphate + UDP-N-acetylmuramoyl-L-alanyl-D-glutamyl-6-carboxy-L-lysyl-D-alanyl-D-alanine (R04617, EC 6.3.2.10). Catalysed by UDP-N-acetylmuramoyl-tripeptide--D-alanyl-D-alanine ligase: murF (CJ185_003570).
UDP-N-acetylmuramoyl-L-alanyl-D-glutamyl-6-carboxy-L-lysyl-D-alanyl-D-alanine <=> Undecaprenyl-diphospho-N-acetylmuramoyl-L-alanyl-D-glutamyl-meso-2,6-diaminopimeloyl-D-alanyl-D-alanine. UDP-N-acetylmuramoyl-L-alanyl-D-glutamyl-6-carboxy-L-lysyl-D-alanyl-D-alanine + di-trans,poly-cis-Undecaprenyl phosphate <=> UMP + Undecaprenyl-diphospho-N-acetylmuramoyl-L-alanyl-D-glutamyl-meso-2,6-diaminopimeloyl-D-alanyl-D-alanine (R05630, EC 2.7.8.13). Catalysed by phospho-N-acetylmuramoyl-pentapeptide-transferase: mraY (CJ185_003575).
Undecaprenyl-diphospho-N-acetylmuramoyl-L-alanyl-D-glutamyl-meso-2,6-diaminopimeloyl-D-alanyl-D-alanine <=> Undecaprenyl-diphospho-N-acetylmuramoyl-(N-acetylglucosamine)-L-alanyl-D-glutamyl-meso-2,6-diaminopimeloyl-D-alanyl-D-alanine. Undecaprenyl-diphospho-N-acetylmuramoyl-L-alanyl-D-glutamyl-meso-2,6-diaminopimeloyl-D-alanyl-D-alanine + UDP-N-acetyl-alpha-D-glucosamine <=> Undecaprenyl-diphospho-N-acetylmuramoyl-(N-acetylglucosamine)-L-alanyl-D-glutamyl-meso-2,6-diaminopimeloyl-D-alanyl-D-alanine + UDP (R05032, EC 2.4.1.227). Catalysed by UDP-N-acetylglucosamine--N-acetylmuramyl-(pentapeptide) pyrophosphoryl-undecaprenol N-acetylglucosamine transferase: murG (CJ185_003590).
Sucrose <=> D-Glucose + D-Fructose. Sucrose + H2O <=> D-Fructose + D-Glucose (R00801, EC 3.2.1.20). Catalysed by alpha-glucosidase: CJ185_000980, CJ185_001395.
Cellobiose <=> D-Glucose. Cellobiose + H2O <=> 2 D-Glucose (R00306, EC 3.2.1.21). Catalysed by beta-glucosidase: CJ185_008420; beta-glucosidase: CJ185_006865.
Cellodextrin <=> Cellobiose. Cellodextrin + (n-2) H2O <=> (n-2) D-Glucose + Cellobiose (R02887, EC 3.2.1.21). Catalysed by beta-glucosidase: CJ185_008420; beta-glucosidase: CJ185_006865.
beta-D-Glucoside <=> D-Glucose. beta-D-Glucoside + H2O <=> D-Glucose + ROH (R03527, EC 3.2.1.21). Catalysed by beta-glucosidase: CJ185_008420; beta-glucosidase: CJ185_006865.
Nicotinate D-ribonucleotide <=> Nicotinate. Nicotinate D-ribonucleotide + Diphosphate + ADP + Orthophosphate <=> Nicotinate + 5-Phospho-alpha-D-ribose 1-diphosphate + ATP + H2O + H+ (R01724, EC 6.3.4.21). Catalysed by nicotinate phosphoribosyltransferase: CJ185_002295.
Nicotinate D-ribonucleotide <=> Deamino-NAD+. Deamino-NAD+ + H2O <=> AMP + Nicotinate D-ribonucleotide (R03004, EC 3.6.1.22). Catalysed by NAD+ diphosphatase: nudC (CJ185_002330).
Nicotinate D-ribonucleotide <=> Nicotinate D-ribonucleoside. Nicotinate D-ribonucleotide + H2O <=> Nicotinate D-ribonucleoside + Orthophosphate (R03346, EC 3.1.3.5). Catalysed by 5'-nucleotidase: CJ185_006020; 5'-nucleotidase: CJ185_001245.
Nicotinate D-ribonucleoside <=> Nicotinate. Nicotinate D-ribonucleoside + Orthophosphate <=> Nicotinate + alpha-D-Ribose 1-phosphate + H+ (R02295, EC 2.4.2.1). Catalysed by purine-nucleoside phosphorylase: CJ185_007060; purine-nucleoside phosphorylase: deoD.
NAD+ <=> NADP+. ATP + NAD+ <=> ADP + NADP+ (R00104, EC 2.7.1.23). Catalysed by NAD+ kinase: CJ185_003410.
NAD+ <=> NADP+. NADPH + NAD+ + H+ <=> NADP+ + NADH + H+ (R13176, EC 7.1.1.1). Catalysed by proton-translocating NAD(P)+ transhydrogenase subunit alpha: CJ185_009220; proton-translocating NAD(P)+ transhydrogenase subunit beta: pntB (CJ185_009225).
dGDP <=> dGTP. dGTP + Pyruvate <=> dGDP + Phosphoenolpyruvate (R01858, EC 2.7.1.40). Catalysed by pyruvate kinase: pyk.
dGDP <=> dGMP. ATP + dGMP <=> ADP + dGDP (R02090, EC 2.7.4.8). Catalysed by guanylate kinase: gmk.
L-Alanine <=> D-Alanine (R00401, EC 5.1.1.1). Catalysed by alanine racemase: alr (CJ185_007385).
L-Citrulline <=> L-Arginine. L-Arginine + H2O <=> L-Citrulline + Ammonia (R00552, EC 3.5.3.6). Catalysed by arginine deiminase: CJ185_008925.
Indole <=> L-Tryptophan. L-Serine + Indole <=> L-Tryptophan + H2O (R00674, EC 4.2.1.20). Catalysed by tryptophan synthase beta chain: CJ185_000330.
Pyridoxamine phosphate <=> Pyridoxamine. ATP + Pyridoxamine <=> ADP + Pyridoxamine phosphate (R02493, EC 2.7.1.35). Catalysed by pyridoxine kinase: thiD.
O-Phospho-L-serine <=> L-Cysteine. O-Phospho-L-serine + Hydrogen sulfide <=> L-Cysteine + Orthophosphate (R07274, EC 2.5.1.47). Catalysed by cysteine synthase: cysK.
Thymine <=> Thymidine. Thymidine + Orthophosphate <=> Thymine + 2-Deoxy-D-ribose 1-phosphate (R01570, EC 2.4.2.4). Catalysed by thymidine phosphorylase: CJ185_007080.
Thymidine <=> dTMP. ATP + Thymidine <=> ADP + dTMP (R01567, EC 2.7.1.21). Catalysed by thymidine kinase: CJ185_004915.
dTTP <=> dTMP. dTTP + H2O <=> dTMP + Diphosphate (R11323, EC 3.6.1.-). Catalysed by nucleoside triphosphate pyrophosphatase: CJ185_002270.
Thymidine <=> dTMP. dTMP + H2O <=> Thymidine + Orthophosphate (R01569, EC 3.1.3.5). Catalysed by 5'-nucleotidase: CJ185_006020; 5'-nucleotidase: CJ185_001245.
ADP-glucose <=> alpha-Maltose 1-phosphate. ADP-glucose + D-Glucose 1-phosphate <=> ADP + alpha-Maltose 1-phosphate (R11530, EC 2.4.1.342). Catalysed by alpha-maltose-1-phosphate synthase: glgA (CJ185_005010).
alpha-Maltose 1-phosphate <=> Amylose. alpha-Maltose 1-phosphate + Amylose(n) <=> Orthophosphate + Amylose(n+2) (R09994, EC 2.4.99.16). Catalysed by starch synthase (maltosyl-transferring): CJ185_006190.
Starch <=> Dextrin. Starch <=> Dextrin + Maltose (R02112, EC 3.2.1.1). Catalysed by maltose alpha-D-glucosyltransferase / alpha-amylase: treS (CJ185_006195).
Maltodextrin <=> Maltose. Maltodextrin + H2O <=> Maltose (R11262, EC 3.2.1.1). Catalysed by maltose alpha-D-glucosyltransferase / alpha-amylase: treS.
Maltose <=> D-Glucose. Maltose + H2O <=> 2 D-Glucose (R00028, EC 3.2.1.20). Catalysed by alpha-glucosidase: CJ185_000980, CJ185_001395.
Maltose <=> alpha,alpha-Trehalose (R01557, EC 5.4.99.16). Catalysed by maltose alpha-D-glucosyltransferase / alpha-amylase: treS.
Maltose <=> D-Glucose. Amylose + n D-Glucose <=> n Maltose (R05196, EC 2.4.1.25). Catalysed by 4-alpha-glucanotransferase: malQ.
Maltose <=> alpha-Maltose 1-phosphate. ATP + Maltose <=> ADP + alpha-Maltose 1-phosphate (R09945, EC 2.7.1.175). Catalysed by maltokinase: CJ185_006200.
Tetrahydrobiopterin <=> 7,8-Dihydrobiopterin. Tetrahydrobiopterin + NADP+ <=> 7,8-Dihydrobiopterin + NADPH + H+ (R11765, EC 1.5.1.3). Catalysed by dihydrofolate reductase: CJ185_002430.
Naringenin <=> Naringenin 7-O-beta-D-glucoside. Naringenin 7-O-beta-D-glucoside + H2O <=> Naringenin + beta-D-Glucose (R13081, EC 3.2.1.21). Catalysed by beta-glucosidase: CJ185_008420; beta-glucosidase: CJ185_006865.
(S)-4-Hydroxymandelonitrile <=> Dhurrin. Dhurrin + H2O <=> (S)-4-Hydroxymandelonitrile + beta-D-Glucose (R10035, EC 3.2.1.21). Catalysed by beta-glucosidase: CJ185_008420; beta-glucosidase: CJ185_006865.
Galactosylceramide <=> GM4. Galactosylceramide + N-Acetylneuraminate <=> GM4 + H2O (R04018, EC 3.2.1.18). Catalysed by sialidase-1: CJ185_009270.
Reduced FMN <=> FMN. Reduced FMN + NADP+ <=> FMN + NADPH + H+ (R05706, EC 1.5.1.38). Catalysed by FMN reductase: CJ185_009380.
2-Hydroxyhepta-2,4-dienedioate <=> 2,4-Dihydroxyhept-2-enedioate. 2-Hydroxyhepta-2,4-dienedioate + H2O <=> 2,4-Dihydroxyhept-2-enedioate (R06897, EC 4.2.1.-). Catalysed by 2-oxo-hept-3-ene-1,7-dioate hydratase: hpaH (CJ185_005410).
2-Oxohept-3-enedioate <=> 2,4-Dihydroxyhept-2-enedioate. 2-Oxohept-3-enedioate + H2O <=> 2,4-Dihydroxyhept-2-enedioate (R04132, EC 4.2.1.-). Catalysed by 2-oxo-hept-3-ene-1,7-dioate hydratase: hpaH.
L-Ribulose 5-phosphate <=> L-Ribulose. ATP + L-Ribulose <=> ADP + L-Ribulose 5-phosphate (R02439, EC 2.7.1.16). Catalysed by L-ribulokinase: CJ185_007885.
Propanoate <=> Propanoyl phosphate. ATP + Propanoate <=> ADP + Propanoyl phosphate (R01353, EC 2.7.2.1). Catalysed by acetate kinase: CJ185_007255.
myo-Inositol 4-phosphate <=> myo-Inositol. myo-Inositol 4-phosphate + H2O <=> myo-Inositol + Orthophosphate (R01186, EC 3.1.3.25). Catalysed by myo-inositol-1(or 4)-monophosphatase: CJ185_000845, CJ185_002790.
Glycerone <=> Glycerone phosphate. Phosphoenolpyruvate + Glycerone <=> Pyruvate + Glycerone phosphate (R01012, EC 2.7.1.121). Catalysed by phosphoenolpyruvate---glycerone phosphotransferase subunit DhaK: dhaK (CJ185_002745); phosphoenolpyruvate---glycerone phosphotransferase subunit DhaL: dhaL (CJ185_002750); phosphoenolpyruvate---glycerone phosphotransferase subunit DhaM: dhaM (CJ185_002755).
3,4-Dihydroxymandelaldehyde <=> 3,4-Dihydroxyphenylethyleneglycol. 3,4-Dihydroxyphenylethyleneglycol + NAD+ <=> 3,4-Dihydroxymandelaldehyde + NADH + H+ (R04880, EC 1.1.1.1). Catalysed by acetaldehyde dehydrogenase / alcohol dehydrogenase: CJ185_001505.
L-Glutamate 5-semialdehyde <=> L-Glutamate. L-Glutamate 5-semialdehyde + NAD+ + H2O <=> L-Glutamate + NADH + H+ (R00245, EC 1.2.1.88). Catalysed by RHH-type transcriptional regulator, proline utilization regulon repressor / proline dehydrogenase / delta 1-pyrroline-5-carboxylate dehydrogenase: CJ185_000975.
UDP-L-arabinose <=> UDP-L-arabinofuranose (R09009, EC 5.4.99.9). Catalysed by UDP-galactopyranose mutase: glf.
Raffinose <=> Sucrose. Raffinose + H2O <=> D-Galactose + Sucrose (R01103, EC 3.2.1.22). Catalysed by alpha-galactosidase: CJ185_008050.
Melibiose <=> D-Glucose. Melibiose + H2O <=> D-Galactose + D-Glucose (R01101, EC 3.2.1.22). Catalysed by alpha-galactosidase: CJ185_008050.
D-Gal alpha 1->6D-Gal alpha 1->6D-Glucose <=> D-Galactose. D-Gal alpha 1->6D-Gal alpha 1->6D-Glucose + H2O <=> D-Galactose + Melibiose (R05549, EC 3.2.1.22). Catalysed by alpha-galactosidase: CJ185_008050.
Raffinose <=> Stachyose. Stachyose + H2O <=> Raffinose + D-Galactose (R03634, EC 3.2.1.22). Catalysed by alpha-galactosidase: CJ185_008050.
sn-Glycerol 3-phosphate <=> Glycerone phosphate. sn-Glycerol 3-phosphate + NAD+ <=> Glycerone phosphate + NADH + H+ (R00842, EC 1.1.1.94). Catalysed by glycerol-3-phosphate dehydrogenase (NAD(P)+): CJ185_002210, CJ185_006800.
sn-Glycerol 3-phosphate <=> Glycerone phosphate. sn-Glycerol 3-phosphate + NADP+ <=> Glycerone phosphate + NADPH + H+ (R00844, EC 1.1.1.94). Catalysed by glycerol-3-phosphate dehydrogenase (NAD(P)+): CJ185_002210, CJ185_006800.
sn-Glycerol 3-phosphate <=> Glycerol. ATP + Glycerol <=> ADP + sn-Glycerol 3-phosphate (R00847, EC 2.7.1.30). Catalysed by glycerol kinase: glpK (CJ185_001655).
sn-Glycerol 3-phosphate <=> Glycerone phosphate. sn-Glycerol 3-phosphate + FAD <=> Glycerone phosphate + FADH2 (R00848, EC 1.1.5.3). Catalysed by glycerol-3-phosphate dehydrogenase: glpA (CJ185_001650), CJ185_005640, CJ185_008085; glycerol-3-phosphate dehydrogenase subunit B: glpB (CJ185_001645); glycerol-3-phosphate dehydrogenase subunit C: CJ185_001640.
N-Acetyl-D-glucosamine 6-phosphate <=> D-Glucosamine 6-phosphate. N-Acetyl-D-glucosamine 6-phosphate + H2O <=> D-Glucosamine 6-phosphate + Acetate (R02059, EC 3.5.1.25). Catalysed by N-acetylglucosamine-6-phosphate deacetylase: CJ185_006235.
N-Acetyl-D-glucosamine 6-phosphate <=> N-Acetyl-D-mannosamine 6-phosphate (R02087, EC 5.1.3.9). Catalysed by N-acylglucosamine-6-phosphate 2-epimerase: CJ185_009300.
Lactosylceramide <=> Globotriaosylceramide. H2O + Globotriaosylceramide <=> D-Galactose + Lactosylceramide (R05961, EC 3.2.1.22). Catalysed by alpha-galactosidase: CJ185_008050.
Globotriaosylceramide <=> Globoside. H2O + Globoside <=> N-Acetyl-D-galactosamine + Globotriaosylceramide (R05963, EC 3.2.1.52). Catalysed by hexosaminidase: CJ185_001290.
GM3 <=> GM2. GM2 + H2O <=> GM3 + N-Acetyl-D-galactosamine (R06004, EC 3.2.1.52). Catalysed by hexosaminidase: CJ185_001290.
CDP-diacylglycerol <=> Phosphatidylglycerophosphate. CDP-diacylglycerol + sn-Glycerol 3-phosphate <=> CMP + Phosphatidylglycerophosphate (R01801, EC 2.7.8.5). Catalysed by CDP-diacylglycerol---glycerol-3-phosphate 3-phosphatidyltransferase: pgsA (CJ185_005135).
Cardiolipin <=> Phosphatidylglycerol. 2 Phosphatidylglycerol <=> Cardiolipin + Glycerol (R07390, EC 2.7.8.-). Catalysed by cardiolipin synthase A/B: CJ185_002535.
D-Glucose 6-phosphate <=> D-Glucose. ATP + D-Glucose <=> ADP + D-Glucose 6-phosphate (R00299, EC 2.7.1.2). Catalysed by glucokinase: CJ185_001330, CJ185_007235, CJ185_009295.
D-Glucose 6-phosphate <=> D-Fructose 6-phosphate (R00771, EC 5.3.1.9). Catalysed by glucose-6-phosphate isomerase: pgi.
Lactosylceramide sulfate <=> Gangliotriaosylceramide-II3 sulfate. Gangliotriaosylceramide-II3 sulfate + H2O <=> Lactosylceramide sulfate + N-Acetyl-D-galactosamine (R12963, EC 3.2.1.52). Catalysed by hexosaminidase: CJ185_001290.
Cys-Gly <=> Glycine + L-Cysteine. Cys-Gly + H2O <=> L-Cysteine + Glycine (R00899, EC 3.4.11.1, 3.4.11.2). Catalysed by leucyl aminopeptidase: CJ185_004945; aminopeptidase N: pepN (CJ185_004585), pepN (CJ185_005990).
R-S-Cysteinylglycine <=> S-Substituted L-cysteine. R-S-Cysteinylglycine + H2O <=> S-Substituted L-cysteine + Glycine (R04951, EC 3.4.11.1, 3.4.11.2). Catalysed by leucyl aminopeptidase: CJ185_004945; aminopeptidase N: pepN.
L-Fuculose 1-phosphate <=> Glycerone phosphate. L-Fuculose 1-phosphate <=> Glycerone phosphate + (S)-Lactaldehyde (R02262, EC 4.1.2.17). Catalysed by L-fuculose-phosphate aldolase: CJ185_001625.
L-Asparagine <=> L-Aspartate. ATP + L-Aspartate + L-Glutamine + H2O <=> AMP + Diphosphate + L-Asparagine + L-Glutamate (R00578, EC 6.3.5.4). Catalysed by asparagine synthase (glutamine-hydrolysing): CJ185_006685.
ITP <=> IMP. ITP + H2O <=> IMP + Diphosphate (R00720, EC 3.6.1.66). Catalysed by XTP/dITP diphosphohydrolase: rdgB.
ITP <=> IDP. ATP + IDP <=> ADP + ITP (R00722, EC 2.7.4.6). Catalysed by nucleoside-diphosphate kinase: ndk.
Ethanol <=> Acetaldehyde. Ethanol + NAD+ <=> Acetaldehyde + NADH + H+ (R00754, EC 1.1.1.1). Catalysed by acetaldehyde dehydrogenase / alcohol dehydrogenase: CJ185_001505.
Butanal <=> Butanoyl-CoA. Butanal + CoA + NAD+ <=> Butanoyl-CoA + NADH + H+ (R01172, EC 1.2.1.10). Catalysed by acetaldehyde dehydrogenase / alcohol dehydrogenase: CJ185_001505.
Deoxycytidine <=> dCMP. dCMP + H2O <=> Deoxycytidine + Orthophosphate (R01664, EC 3.1.3.5). Catalysed by 5'-nucleotidase: CJ185_006020; 5'-nucleotidase: CJ185_001245.
(R)-S-Lactoylglutathione <=> (R)-Lactate. (R)-S-Lactoylglutathione + H2O <=> Glutathione + (R)-Lactate (R01736, EC 3.1.2.6). Catalysed by hydroxyacylglutathione hydrolase: CJ185_004295.
Nicotinamide-beta-riboside <=> Nicotinamide. Nicotinamide-beta-riboside + Orthophosphate <=> Nicotinamide + alpha-D-Ribose 1-phosphate (R02294, EC 2.4.2.1). Catalysed by purine-nucleoside phosphorylase: CJ185_007060; purine-nucleoside phosphorylase: deoD.
Nicotinamide-beta-riboside <=> Nicotinamide D-ribonucleotide. Nicotinamide D-ribonucleotide + H2O <=> Nicotinamide-beta-riboside + Orthophosphate (R02323, EC 3.1.3.5). Catalysed by 5'-nucleotidase: CJ185_006020; 5'-nucleotidase: CJ185_001245.
Nicotinamide D-ribonucleotide <=> NAD+. NAD+ + H2O <=> AMP + Nicotinamide D-ribonucleotide (R00103, EC 3.6.1.22). Catalysed by NAD+ diphosphatase: nudC.
Nicotinamide D-ribonucleotide <=> NAD+. ATP + Nicotinamide D-ribonucleotide <=> Diphosphate + NAD+ (R00137, EC 2.7.7.18). Catalysed by nicotinate-nucleotide adenylyltransferase: nadD.
Nicotinamide D-ribonucleotide <=> Nicotinate D-ribonucleotide. Nicotinamide D-ribonucleotide + H2O <=> Nicotinate D-ribonucleotide + Ammonia (R02322, EC 3.5.1.42). Catalysed by nicotinamide-nucleotide amidase: CJ185_005105.
Deoxyuridine <=> dUMP. ATP + Deoxyuridine <=> ADP + dUMP (R02099, EC 2.7.1.21). Catalysed by thymidine kinase: CJ185_004915.
Deoxyuridine <=> dUMP. dUMP + H2O <=> Deoxyuridine + Orthophosphate (R02102, EC 3.1.3.5). Catalysed by 5'-nucleotidase: CJ185_006020; 5'-nucleotidase: CJ185_001245.
Deoxyuridine <=> Uracil. Deoxyuridine + Orthophosphate <=> Uracil + 2-Deoxy-D-ribose 1-phosphate (R02484, EC 2.4.2.4, 2.4.2.1). Catalysed by thymidine phosphorylase: CJ185_007080; purine-nucleoside phosphorylase: CJ185_007060; purine-nucleoside phosphorylase: deoD.
beta-D-Fructose 6-phosphate <=> alpha-D-Glucose 6-phosphate. alpha-D-Glucose 6-phosphate <=> beta-D-Fructose 6-phosphate (R02740, EC 5.3.1.9). Catalysed by glucose-6-phosphate isomerase: pgi.
2-Deoxy-D-ribose 5-phosphate <=> D-Glyceraldehyde 3-phosphate. 2-Deoxy-D-ribose 5-phosphate <=> D-Glyceraldehyde 3-phosphate + Acetaldehyde (R01066, EC 4.1.2.4). Catalysed by deoxyribose-phosphate aldolase: deoC (CJ185_007070), deoC (CJ185_008440).
3-Oxoacyl-[acyl-carrier protein] <=> (3R)-3-Hydroxyacyl-[acyl-carrier protein]. (3R)-3-Hydroxyacyl-[acyl-carrier protein] + NADP+ <=> 3-Oxoacyl-[acyl-carrier protein] + NADPH + H+ (R02767, EC 1.1.1.100). Catalysed by 3-oxoacyl-[acyl-carrier protein] reductase: CJ185_001605.
UDP-N-acetylmuramoyl-L-alanine <=> UDP-N-acetylmuramoyl-L-alanyl-D-glutamate. ATP + UDP-N-acetylmuramoyl-L-alanine + D-Glutamate <=> ADP + Orthophosphate + UDP-N-acetylmuramoyl-L-alanyl-D-glutamate (R02783, EC 6.3.2.9). Catalysed by UDP-N-acetylmuramoylalanine--D-glutamate ligase: murD (CJ185_003580).
UDP-N-acetylmuramoyl-L-alanyl-gamma-D-glutamyl-L-lysine <=> UDPMurNAc(oyl-L-Ala-D-gamma-Glu-L-Lys-D-Ala-D-Ala). ATP + UDP-N-acetylmuramoyl-L-alanyl-gamma-D-glutamyl-L-lysine + D-Alanyl-D-alanine <=> ADP + Orthophosphate + UDPMurNAc(oyl-L-Ala-D-gamma-Glu-L-Lys-D-Ala-D-Ala) (R04573, EC 6.3.2.10). Catalysed by UDP-N-acetylmuramoyl-tripeptide--D-alanyl-D-alanine ligase: murF.
UDPMurNAc(oyl-L-Ala-D-gamma-Glu-L-Lys-D-Ala-D-Ala) <=> MurAc(oyl-L-Ala-D-gamma-Glu-L-Lys-D-Ala-D-Ala)-diphospho-undecaprenol. UDPMurNAc(oyl-L-Ala-D-gamma-Glu-L-Lys-D-Ala-D-Ala) + di-trans,poly-cis-Undecaprenyl phosphate <=> UMP + MurAc(oyl-L-Ala-D-gamma-Glu-L-Lys-D-Ala-D-Ala)-diphospho-undecaprenol (R05629, EC 2.7.8.13). Catalysed by phospho-N-acetylmuramoyl-pentapeptide-transferase: mraY.
MurAc(oyl-L-Ala-D-gamma-Glu-L-Lys-D-Ala-D-Ala)-diphospho-undecaprenol <=> Undecaprenyl-diphospho-N-acetylmuramoyl-(N-acetylglucosamine)-L-alanyl-gamma-D-glutamyl-L-lysyl-D-alanyl-D-alanine. MurAc(oyl-L-Ala-D-gamma-Glu-L-Lys-D-Ala-D-Ala)-diphospho-undecaprenol + UDP-N-acetyl-alpha-D-glucosamine <=> Undecaprenyl-diphospho-N-acetylmuramoyl-(N-acetylglucosamine)-L-alanyl-gamma-D-glutamyl-L-lysyl-D-alanyl-D-alanine + UDP (R05662, EC 2.4.1.227). Catalysed by UDP-N-acetylglucosamine--N-acetylmuramyl-(pentapeptide) pyrophosphoryl-undecaprenol N-acetylglucosamine transferase: murG.
Undecaprenyl-diphospho-N-acetylmuramoyl-(N-acetylglucosamine)-L-alanyl-gamma-D-glutamyl-L-lysyl-D-alanyl-D-alanine <=> Undecaprenyl-diphospho-N-acetylmuramoyl-(N-acetylglucosamine)-L-alanyl-D-isoglutaminyl-L-lysyl-D-alanyl-D-alanine. ATP + Undecaprenyl-diphospho-N-acetylmuramoyl-(N-acetylglucosamine)-L-alanyl-gamma-D-glutamyl-L-lysyl-D-alanyl-D-alanine + Ammonia <=> ADP + Orthophosphate + Undecaprenyl-diphospho-N-acetylmuramoyl-(N-acetylglucosamine)-L-alanyl-D-isoglutaminyl-L-lysyl-D-alanyl-D-alanine (R05030, EC 6.3.5.13). Catalysed by lipid II isoglutaminyl synthase (glutamine-hydrolysing): CJ185_001185; lipid II isoglutaminyl synthase (glutamine-hydrolysing): CJ185_001180.
XTP <=> Xanthosine 5'-phosphate. XTP + H2O <=> Xanthosine 5'-phosphate + Diphosphate (R02720, EC 3.6.1.66). Catalysed by XTP/dITP diphosphohydrolase: rdgB.
Pantetheine <=> Pantetheine 4'-phosphate. ATP + Pantetheine <=> ADP + Pantetheine 4'-phosphate (R02971, EC 2.7.1.33). Catalysed by type I pantothenate kinase: coaA.
3-Mercaptolactate <=> Mercaptopyruvate. 3-Mercaptolactate + NAD+ <=> Mercaptopyruvate + NADH + H+ (R03104, EC 1.1.1.27). Catalysed by L-lactate dehydrogenase: CJ185_005070.
UDP-N-acetylmuramoyl-L-alanine <=> UDP-N-acetylmuramate. ATP + UDP-N-acetylmuramate + L-Alanine <=> ADP + Orthophosphate + UDP-N-acetylmuramoyl-L-alanine (R03193, EC 6.3.2.8). Catalysed by UDP-N-acetylmuramate--alanine ligase: murC (CJ185_003595).
Carbamate <=> Carbamoyl phosphate. ATP + Carbamate <=> ADP + Carbamoyl phosphate (R01395, EC 6.3.5.5). Catalysed by carbamoyl-phosphate synthase large subunit: carB.
D-Allose 6-phosphate <=> D-Allulose 6-phosphate (R09030, EC 5.3.1.6). Catalysed by ribose 5-phosphate isomerase B: CJ185_006345.
L-Selenocysteine <=> L-Alanine + Hydrogen selenide. L-Selenocysteine + Reduced acceptor <=> Hydrogen selenide + L-Alanine + Acceptor (R03599, EC 4.4.1.16). Catalysed by cysteine desulfurase / selenocysteine lyase: CJ185_003475.
Glutaminyl-tRNA <=> L-Glutamyl-tRNA(Gln). Glutaminyl-tRNA + L-Glutamate + Orthophosphate + ADP <=> L-Glutamyl-tRNA(Gln) + L-Glutamine + ATP + H2O (R03905, EC 6.3.5.7). Catalysed by aspartyl-tRNA(Asn)/glutamyl-tRNA(Gln) amidotransferase subunit A: gatA (CJ185_002545); aspartyl-tRNA(Asn)/glutamyl-tRNA(Gln) amidotransferase subunit B: gatB (CJ185_002550); aspartyl-tRNA(Asn)/glutamyl-tRNA(Gln) amidotransferase subunit C: gatC (CJ185_002540).
Globoside <=> alpha-D-Galactosyl-(1->4)-beta-D-galactosyl-(1->4)-beta-D-glucosyl-(1<->1)-ceramide. alpha-D-Galactosyl-(1->4)-beta-D-galactosyl-(1->4)-beta-D-glucosyl-(1<->1)-ceramide + N-Acetyl-D-galactosamine <=> Globoside + H2O (R04184, EC 3.2.1.52). Catalysed by hexosaminidase: CJ185_001290.
alpha-D-Galactosyl-(1->4)-beta-D-galactosyl-(1->4)-beta-D-glucosyl-(1<->1)-ceramide <=> Lactosylceramide. alpha-D-Galactosyl-(1->4)-beta-D-galactosyl-(1->4)-beta-D-glucosyl-(1<->1)-ceramide + H2O <=> D-Galactose + Lactosylceramide (R03618, EC 3.2.1.22). Catalysed by alpha-galactosidase: CJ185_008050.
N-Acetyl-D-galactosaminyl-(N-acetylneuraminyl)-D-galactosyl-D-glucosylceramide <=> GM3. N-Acetyl-D-galactosaminyl-(N-acetylneuraminyl)-D-galactosyl-D-glucosylceramide + H2O <=> GM3 + N-Acetyl-D-galactosamine (R04586, EC 3.2.1.52). Catalysed by hexosaminidase: CJ185_001290.
GM3 <=> Lactosylceramide. Lactosylceramide + N-Acetylneuraminate <=> GM3 + H2O (R03491, EC 3.2.1.18). Catalysed by sialidase-1: CJ185_009270.
Phenylpropanoate <=> cis-3-(Carboxy-ethyl)-3,5-cyclo-hexadiene-1,2-diol. Phenylpropanoate + Oxygen + NADH + H+ <=> cis-3-(Carboxy-ethyl)-3,5-cyclo-hexadiene-1,2-diol + NAD+ (R06782, EC 1.14.12.19). Catalysed by 3-phenylpropionate/trans-cinnamate dioxygenase ferredoxin component: CJ185_003465.
Selenohomocysteine <=> L-Selenomethionine. Selenohomocysteine + 5-Methyltetrahydropteroyltri-L-glutamate <=> L-Selenomethionine + Tetrahydropteroyltri-L-glutamate (R09365, EC 2.1.1.14). Catalysed by 5-methyltetrahydropteroyltriglutamate--homocysteine methyltransferase: CJ185_000850.
L-Selenomethionine <=> Selenomethionyl-tRNA(Met). ATP + L-Selenomethionine + tRNA(Met) <=> AMP + Diphosphate + Selenomethionyl-tRNA(Met) (R04773, EC 6.1.1.10). Catalysed by methionyl-tRNA synthetase: metG (CJ185_001840).
GA2 <=> Lactosylceramide. GA2 + H2O <=> Lactosylceramide + N-Acetyl-D-galactosamine (R03492, EC 3.2.1.52). Catalysed by hexosaminidase: CJ185_001290.
trans-3-Chloroallyl aldehyde <=> trans-3-Chloro-2-propene-1-ol. trans-3-Chloro-2-propene-1-ol + NAD+ <=> trans-3-Chloroallyl aldehyde + NADH + H+ (R05233, EC 1.1.1.1). Catalysed by acetaldehyde dehydrogenase / alcohol dehydrogenase: CJ185_001505.
cis-3-Chloroallyl aldehyde <=> cis-3-Chloro-2-propene-1-ol. cis-3-Chloro-2-propene-1-ol + NAD+ <=> cis-3-Chloroallyl aldehyde + NADH + H+ (R05234, EC 1.1.1.1). Catalysed by acetaldehyde dehydrogenase / alcohol dehydrogenase: CJ185_001505.
(R)-Lipoate <=> Lipoyl-AMP. ATP + (R)-Lipoate <=> Diphosphate + Lipoyl-AMP (R07770, EC 6.3.1.20). Catalysed by lipoate---protein ligase: CJ185_002635.
1D-chiro-Inositol <=> 1-Keto-D-chiro-inositol. 1D-chiro-Inositol + NAD+ <=> 1-Keto-D-chiro-inositol + NADH + H+ (R09951, EC 1.1.1.369). Catalysed by myo-inositol 2-dehydrogenase / D-chiro-inositol 1-dehydrogenase: iolG.
Linamarin <=> Acetone cyanohydrin. Linamarin + H2O <=> Acetone cyanohydrin + beta-D-Glucose (R10040, EC 3.2.1.21). Catalysed by beta-glucosidase: CJ185_008420; beta-glucosidase: CJ185_006865.
(S)-2-Aminobutanoate <=> 2-Oxobutanoate. (S)-2-Aminobutanoate + 2-Oxoglutarate <=> 2-Oxobutanoate + L-Glutamate (R10991, EC 2.6.1.42). Catalysed by branched-chain amino acid aminotransferase: CJ185_002620.
(R)-Lipoate <=> Enzyme N6-(lipoyl)lysine. ATP + (R)-Lipoate + [Lipoyl-carrier protein]-L-lysine <=> Protein N6-(lipoyl)lysine + AMP + Diphosphate (R11143, EC 6.3.1.20). Catalysed by lipoate---protein ligase: CJ185_002635.
(R)-Lipoate <=> Lipoylprotein. ATP + (R)-Lipoate + Glycine cleavage system H <=> Lipoylprotein + AMP + Diphosphate (R12433, EC 6.3.1.20). Catalysed by lipoate---protein ligase: CJ185_002635.
Dihydrolipoate <=> Dihydrolipoyl-AMP. ATP + Dihydrolipoate <=> Dihydrolipoyl-AMP + Diphosphate (R12434). Catalysed by lipoate---protein ligase: CJ185_002635.
Daidzin <=> Daidzein. Daidzin + H2O <=> Daidzein + beta-D-Glucose (R13051, EC 3.2.1.21). Catalysed by beta-glucosidase: CJ185_008420; beta-glucosidase: CJ185_006865.

## Other genes on the map
atpB (CJ185_006285): F0F1 ATP synthase subunit A [K02108]
CJ185_006275: F0F1 ATP synthase subunit B [K02109]
atpE (CJ185_006280): ATP synthase F0 subunit C [K02110]
atpA (CJ185_006265): F0F1 ATP synthase subunit alpha [K02111; EC 7.1.2.2, 7.2.2.1]
atpD (CJ185_006255): F0F1 ATP synthase subunit beta [K02112; EC 7.1.2.2, 7.2.2.1]
CJ185_006270: F0F1 ATP synthase subunit delta [K02113]
CJ185_006250: F0F1 ATP synthase subunit epsilon [K02114]
CJ185_006260: F0F1 ATP synthase subunit gamma [K02115]
nagB (CJ185_002285): glucosamine-6-phosphate deaminase [K02564; EC 3.5.99.6]
CJ185_003560: penicillin-binding protein 2 [K03587; EC 3.4.16.4]
CJ185_000100: penicillin-binding transpeptidase domain-containing protein [K05364]
dacB (CJ185_007995): D-alanyl-D-alanine carboxypeptidase/D-alanyl-D-alanine-endopeptidase [K07259; EC 3.4.16.4, 3.4.21.-]
CJ185_007300: AGE family epimerase/isomerase [K18479; EC 5.3.1.31]

## Modules complete in this genome
Lysine biosynthesis, DAP dehydrogenase pathway, aspartate => lysine (M00526)
Valine/isoleucine biosynthesis, pyruvate => valine / 2-oxobutanoate => isoleucine (M00019)
Cysteine biosynthesis, serine => cysteine (M00021)
Ornithine biosynthesis, glutamate => ornithine (M00028)
De novo purine biosynthesis, PRPP + glutamine => IMP (M00048)
Adenine ribonucleotide biosynthesis, IMP => ADP,ATP (M00049)
Guanine ribonucleotide biosynthesis, IMP => GDP,GTP (M00050)
Deoxyribonucleotide biosynthesis, ADP/GDP/CDP/UDP => dATP/dGTP/dCTP/dUTP (M00053)
beta-Oxidation, acyl-CoA synthesis (M00086)
NADH:quinone oxidoreductase, prokaryotes (M00144)
Citrate cycle, first carbon oxidation, oxaloacetate => 2-oxoglutarate (M00010)
Glycolysis, core module involving three-carbon compounds (M00002)
PRPP biosynthesis, ribose-5P => PRPP (M00005)
Pentose phosphate pathway, non-oxidative phase, fructose-6P => ribose-5P (M00007)
Threonine biosynthesis, aspartate => homoserine => threonine (M00018)
Coenzyme A biosynthesis, pantothenate => CoA (M00120)
UDP-Glc biosynthesis, Glc => UDP-Glc (M00549)
Galactose degradation, Leloir pathway, galactose => alpha-D-glucose-1P (M00632)
UDP-Gal biosynthesis, Gal => UDP-Gal (M00554)
Isoleucine biosynthesis, threonine => 2-oxobutanoate => isoleucine (M00570)
F-type ATPase, prokaryotes and chloroplasts (M00157)
Phosphate acetyltransferase-acetate kinase pathway, acetyl-CoA => acetate (M00579)
Arginine biosynthesis, ornithine => arginine (M00844)
Glycogen degradation, glycogen => glucose-6P (M00855)
Proline degradation, proline => glutamate (M00970)
UDP-Galf biosynthesis, UDP-Glc => UDP-Galf (M01004)
